A KEGG organism pathway
Organism: Tsukamurella paurometabola (Prokaryotes > Bacteria > Actinomycetota > Tsukamurella) (part 6 of 8)
The steps and any description are KEGG's general ones. This genome's genes are matched to them by orthology.

## Further reactions
  Hexadecanoic acid <=> Palmitoyl-CoA. ATP + Hexadecanoic acid + CoA <=> AMP + Palmitoyl-CoA + Diphosphate (R01280, EC 6.2.1.3). Catalysed by long-chain-fatty-acid---CoA ligase: Tpau_1304, Tpau_1864, Tpau_2680, Tpau_2858, Tpau_3969.
  Ubiquinone + NADH + H+ => Ubiquinol + NAD+. Ubiquinone + NADH + H+ + 4 H+ <=> Ubiquinol + NAD+ + 4 H+ (R11945, EC 7.1.1.2). Catalysed by NADH-quinone oxidoreductase subunit A: Tpau_3168; NADH-quinone oxidoreductase subunit B: Tpau_3169; NADH-quinone oxidoreductase subunit C: Tpau_3170; NADH-quinone oxidoreductase subunit D: Tpau_3171; NADH-quinone oxidoreductase subunit E: Tpau_3172; NADH-quinone oxidoreductase subunit F: Tpau_3173; NADH-quinone oxidoreductase subunit G: Tpau_3174; NADH-quinone oxidoreductase subunit H: Tpau_3175; NADH-quinone oxidoreductase subunit I: Tpau_3176; NADH-quinone oxidoreductase subunit J: Tpau_3177; NADH-quinone oxidoreductase subunit K: Tpau_3178; NADH-quinone oxidoreductase subunit L: Tpau_3179; NADH-quinone oxidoreductase subunit M: Tpau_3180; NADH-quinone oxidoreductase subunit N: Tpau_3181.
  D-Ribose 5-phosphate <=> 5-Phospho-alpha-D-ribose 1-diphosphate. ATP + D-Ribose 5-phosphate <=> AMP + 5-Phospho-alpha-D-ribose 1-diphosphate (R01049, EC 2.7.6.1). Catalysed by ribose-phosphate pyrophosphokinase: Tpau_3195.
  D-Ribose 5-phosphate + D-Glyceraldehyde 3-phosphate + L-Glutamine <=> Pyridoxal phosphate. D-Ribose 5-phosphate + D-Glyceraldehyde 3-phosphate + L-Glutamine <=> Pyridoxal phosphate + L-Glutamate + 3 H2O + Orthophosphate (R10089, EC 4.3.3.6). Catalysed by pyridoxal 5'-phosphate synthase pdxS subunit: Tpau_1926; pyridoxal 5'-phosphate synthase pdxT subunit: Tpau_1930.
  2-Oxoadipate <=> Glutaryl-CoA. 2-Oxoadipate + CoA + NAD+ <=> Glutaryl-CoA + CO2 + NADH + H+ (R01933, EC 1.2.1.-). Catalysed by dihydrolipoyl dehydrogenase: Tpau_3674.
  Malonyl-[acyl-carrier protein] + Hexadecanoyl-[acp] <=> 3-Oxostearoyl-[acp]. Hexadecanoyl-[acp] + Malonyl-[acyl-carrier protein] <=> 3-Oxostearoyl-[acp] + Acyl-carrier protein + CO2 (R07762, EC 2.3.1.-). Catalysed by fatty acid synthase, bacteria type: Tpau_1315.
  3-Oxostearoyl-[acp] <=> (3R)-3-Hydroxyoctadecanoyl-[acyl-carrier protein]. 3-Oxostearoyl-[acp] + NADPH + H+ <=> (3R)-3-Hydroxyoctadecanoyl-[acyl-carrier protein] + NADP+ (R07763, EC 1.1.1.100, 2.3.1.-). Catalysed by 3-oxoacyl-[acyl-carrier protein] reductase: Tpau_0427, Tpau_1857, Tpau_2230, Tpau_2701; fatty acid synthase, bacteria type: Tpau_1315.
  (3R)-3-Hydroxyoctadecanoyl-[acyl-carrier protein] <=> (2E)-Octadecenoyl-[acp]. (3R)-3-Hydroxyoctadecanoyl-[acyl-carrier protein] <=> (2E)-Octadecenoyl-[acp] + H2O (R07764, EC 2.3.1.-). Catalysed by fatty acid synthase, bacteria type: Tpau_1315.
  (2E)-Octadecenoyl-[acp] <=> Octadecanoyl-[acyl-carrier protein]. (2E)-Octadecenoyl-[acp] + NADH + H+ <=> Octadecanoyl-[acyl-carrier protein] + NAD+ (R07765, EC 2.3.1.-). Catalysed by fatty acid synthase, bacteria type: Tpau_1315.
  Retinol <=> Retinal. Retinol + NAD+ <=> Retinal + NADH + H+ (R02124, EC 1.1.1.1). Catalysed by S-(hydroxymethyl)glutathione dehydrogenase / alcohol dehydrogenase: Tpau_2883.
  CoA <=> Acyl-carrier protein. CoA + Apo-[acyl-carrier protein] <=> Adenosine 3',5'-bisphosphate + Acyl-carrier protein (R01625, EC 2.7.8.7). Catalysed by holo-[acyl-carrier protein] synthase: Tpau_1316; enterobactin synthetase component D / holo-[acyl-carrier protein] synthase: Tpau_1726.
  Acyl-carrier protein <=> Pantetheine 4'-phosphate. Acyl-carrier protein + H2O <=> Pantetheine 4'-phosphate + Apo-[acyl-carrier protein] (R01623, EC 3.1.4.14). Catalysed by [acyl-carrier-protein] phosphodiesterase: Tpau_1725.
  Pantetheine 4'-phosphate <=> Dephospho-CoA. Dephospho-CoA + H2O <=> Pantetheine 4'-phosphate + AMP (R03036, EC 3.6.1.9). Catalysed by nucleoside triphosphate diphosphatase: Tpau_3190.
  Hexadecanoyl-[acp] <=> Hexadecenoyl-[acyl-carrier protein]. Hexadecanoyl-[acp] + 2 Reduced ferredoxin + Oxygen + 2 H+ <=> Hexadecenoyl-[acyl-carrier protein] + 2 Oxidized ferredoxin + 2 H2O (R08161, EC 1.14.19.2). Catalysed by acyl-[acyl-carrier protein] desaturase: Tpau_3129, Tpau_3535, Tpau_3536, Tpau_4144.
  Hexadecanoyl-[acp] <=> Palmitoyl-CoA. Hexadecanoyl-[acp] + CoA <=> Palmitoyl-CoA + Acyl-carrier protein (R10700, EC 2.3.1.-). Catalysed by fatty acid synthase, bacteria type: Tpau_1315.
  Acetoacetyl-CoA <=> Acetoacetate. ATP + Acetoacetate + CoA <=> AMP + Diphosphate + Acetoacetyl-CoA (R01357, EC 6.2.1.16). Catalysed by acetoacetyl-CoA synthetase: Tpau_3315.
  Acetoacetyl-CoA <=> (S)-3-Hydroxybutanoyl-CoA. (S)-3-Hydroxybutanoyl-CoA + NADP+ <=> Acetoacetyl-CoA + NADPH + H+ (R01976, EC 1.1.1.157). Catalysed by 3-hydroxybutyryl-CoA dehydrogenase: Tpau_0719, Tpau_3667.
  (S)-3-Hydroxybutanoyl-CoA <=> (R)-3-Hydroxybutanoyl-CoA (R03276, EC 5.1.2.3). Catalysed by 3-hydroxyacyl-CoA dehydrogenase / enoyl-CoA hydratase / 3-hydroxybutyryl-CoA epimerase: Tpau_0342, Tpau_4183.
  (R)-3-Hydroxybutanoyl-CoA <=> Poly-beta-hydroxybutyrate. n (R)-3-Hydroxybutanoyl-CoA <=> Poly-beta-hydroxybutyrate + n CoA (R04254, EC 2.3.1.304). Catalysed by poly[(R)-3-hydroxyalkanoate] polymerase subunit PhaC: Tpau_2482, Tpau_3968.
  Butanoyl-CoA <=> Crotonoyl-CoA. Butanoyl-CoA + NADP+ <=> Crotonoyl-CoA + NADPH + H+ (R09738, EC 1.3.1.86). Catalysed by crotonyl-CoA reductase: Tpau_3474.
  3-Oxopropanoate <=> beta-Alanine. beta-Alanine + 2-Oxoglutarate <=> 3-Oxopropanoate + L-Glutamate (R00908, EC 2.6.1.19, 2.6.1.55). Catalysed by 4-aminobutyrate aminotransferase / (S)-3-amino-2-methylpropionate transaminase / 5-aminovalerate transaminase: Tpau_1308; taurine---2-oxoglutarate transaminase: Tpau_0447, Tpau_0841.
  Propanoyl-CoA <=> Propanoyl phosphate. Propanoyl-CoA + Orthophosphate <=> Propanoyl phosphate + CoA (R00921, EC 2.3.1.8). Catalysed by phosphate acetyltransferase: Tpau_3762.
  Propanoyl-CoA <=> 2-Methylacetoacetyl-CoA. Propanoyl-CoA + Acetyl-CoA <=> CoA + 2-Methylacetoacetyl-CoA (R00927, EC 2.3.1.16). Catalysed by acetyl-CoA acyltransferase: Tpau_0775, Tpau_3822, Tpau_3832.
  Fumarate <=> L-Aspartate. L-Aspartate <=> Fumarate + Ammonia (R00490, EC 4.3.1.1). Catalysed by aspartate ammonia-lyase: Tpau_0356.
  L-Glutamate <=> L-Glutamine. L-Glutamine + H2O <=> L-Glutamate + Ammonia (R00256, EC 3.5.1.2, 6.3.5.5). Catalysed by glutaminase: Tpau_0446; carbamoyl-phosphate synthase large subunit: Tpau_2581; carbamoyl-phosphate synthase small subunit: Tpau_2582; phosphoribosylformylglycinamidine synthase subunit PurQ / glutaminase: Tpau_3613.
  L-Glutamate <=> D-Glutamate (R00260, EC 5.1.1.3). Catalysed by glutamate racemase: Tpau_0099.
  2-Oxoglutarate <=> L-Glutamate. 2 L-Glutamate + NADP+ <=> L-Glutamine + 2-Oxoglutarate + NADPH + H+ (R00114, EC 1.4.1.13). Catalysed by glutamate synthase (NADPH) large chain: Tpau_0107; glutamate synthase (NADPH) small chain: Tpau_0108.
  L-Glutamate <=> (S)-1-Pyrroline-5-carboxylate. (S)-1-Pyrroline-5-carboxylate + NAD+ + 2 H2O <=> L-Glutamate + NADH + H+ (R00707, EC 1.2.1.88). Catalysed by RHH-type transcriptional regulator, proline utilization regulon repressor / proline dehydrogenase / delta 1-pyrroline-5-carboxylate dehydrogenase: Tpau_4229.
  2-Oxoglutarate <=> L-Glutamate. L-Glutamate + NAD+ + H2O <=> 2-Oxoglutarate + Ammonia + NADH + H+ (R00243, EC 1.4.1.2). Catalysed by glutamate dehydrogenase: Tpau_1385.
  Glycine + 2-Oxoglutarate <=> Glyoxylate + L-Glutamate. Glycine + H2O + Oxygen <=> Glyoxylate + Ammonia + Hydrogen peroxide (R00366, EC 1.4.3.3). Catalysed by D-amino-acid oxidase: Tpau_3499.
  L-erythro-4-Hydroxyglutamate <=> L-1-Pyrroline-3-hydroxy-5-carboxylate. L-1-Pyrroline-3-hydroxy-5-carboxylate + NAD+ + 2 H2O <=> L-erythro-4-Hydroxyglutamate + NADH + H+ (R04444, EC 1.2.1.88). Catalysed by RHH-type transcriptional regulator, proline utilization regulon repressor / proline dehydrogenase / delta 1-pyrroline-5-carboxylate dehydrogenase: Tpau_4229.
  L-erythro-4-Hydroxyglutamate <=> L-1-Pyrroline-3-hydroxy-5-carboxylate. L-1-Pyrroline-3-hydroxy-5-carboxylate + NADP+ + 2 H2O <=> L-erythro-4-Hydroxyglutamate + NADPH + H+ (R04445, EC 1.2.1.88). Catalysed by RHH-type transcriptional regulator, proline utilization regulon repressor / proline dehydrogenase / delta 1-pyrroline-5-carboxylate dehydrogenase: Tpau_4229.
  L-erythro-4-Hydroxyglutamate <=> L-4-Hydroxyglutamate semialdehyde. L-erythro-4-Hydroxyglutamate + NADH + H+ <=> L-4-Hydroxyglutamate semialdehyde + NAD+ + H2O (R05051, EC 1.2.1.88). Catalysed by RHH-type transcriptional regulator, proline utilization regulon repressor / proline dehydrogenase / delta 1-pyrroline-5-carboxylate dehydrogenase: Tpau_4229.
  Glyoxylate <=> Glycolate. Glycolate + Acceptor <=> Glyoxylate + Reduced acceptor (R00476, EC 1.1.99.14). Catalysed by glycolate dehydrogenase FAD-linked subunit: Tpau_0177.
  Glycine <=> L-Threonine. L-Threonine <=> Glycine + Acetaldehyde (R00751, EC 4.1.2.48). Catalysed by threonine aldolase: Tpau_0921.
  Pyruvate <=> (S)-Lactate. (S)-Lactate + 2 Ferricytochrome c <=> Pyruvate + 2 Ferrocytochrome c + 2 H+ (R00196, EC 1.1.2.3). Catalysed by L-lactate dehydrogenase (cytochrome): Tpau_0758.
  (S)-Lactate <=> Acetate. (S)-Lactate + Oxygen <=> Acetate + CO2 + H2O (R00319, EC 1.13.12.4). Catalysed by lactate 2-monooxygenase: Tpau_2282.
  Acetate <=> Acetyl-CoA. ATP + Acetate + CoA <=> ADP + Acetyl-CoA + Orthophosphate (R00229, EC 6.2.1.13). Catalysed by acetate---CoA ligase (ADP-forming): Tpau_2035.
  Acetate <=> Acetyl adenylate. ATP + Acetate <=> Diphosphate + Acetyl adenylate (R00316, EC 6.2.1.1). Catalysed by acetyl-CoA synthetase: Tpau_3071, Tpau_3916.
  Acetyl adenylate <=> Acetyl-CoA. Acetyl adenylate + CoA <=> AMP + Acetyl-CoA (R00236, EC 6.2.1.1). Catalysed by acetyl-CoA synthetase: Tpau_3071, Tpau_3916.
  Acetaldehyde <=> Acetate. Acetaldehyde + NADP+ + H2O <=> Acetate + NADPH + H+ (R00711, EC 1.2.1.-). Catalysed by aldehyde dehydrogenase: Tpau_4058.
  (S)-Lactate <=> Lactoyl-CoA. Lactoyl-CoA + Propanoate <=> (S)-Lactate + Propanoyl-CoA (R01449, EC 2.8.3.1). Catalysed by propionate CoA-transferase: Tpau_2996.
  Acetyl phosphate <=> Acetate. Acetyl phosphate + H2O <=> Acetate + Orthophosphate (R00317, EC 3.6.1.7). Catalysed by acylphosphatase: Tpau_1571.
  Pyruvate <=> Acetyl-CoA. Pyruvate + CoA + NAD+ <=> Acetyl-CoA + CO2 + NADH + H+ (R00209, EC 1.2.1.104). Catalysed by pyruvate dehydrogenase E1 component: Tpau_2722; dihydrolipoyl dehydrogenase: Tpau_3674; pyruvate dehydrogenase E2 component (dihydrolipoyllysine-residue acetyltransferase): Tpau_1517.
  Pyruvate <=> L-Cysteine. L-Cysteine + H2O <=> Hydrogen sulfide + Pyruvate + Ammonia (R00782, EC 4.4.1.28). Catalysed by L-cysteine desulfidase: Tpau_0695.
  D-Alanine <=> D-Alanyl-D-alanine. ATP + 2 D-Alanine <=> ADP + Orthophosphate + D-Alanyl-D-alanine (R01150, EC 6.3.2.4). Catalysed by D-alanine-D-alanine ligase: Tpau_2841.
  Pyruvate <=> Mercaptopyruvate. Mercaptopyruvate + Thioredoxin <=> Hydrogen sulfide + Pyruvate + Thioredoxin disulfide (R03105, EC 2.8.1.2). Catalysed by thiosulfate/3-mercaptopyruvate sulfurtransferase: Tpau_1034, Tpau_3051, Tpau_3547.
  Pyruvate <=> Acetate. Pyruvate + Ubiquinone + H2O <=> Acetate + Ubiquinol + CO2 (R03145, EC 1.2.5.1). Catalysed by pyruvate dehydrogenase (quinone): Tpau_0284.
  L-Cysteine + [Enzyme]-cysteine <=> [Enzyme]-S-sulfanylcysteine. [Enzyme]-cysteine + L-Cysteine <=> [Enzyme]-S-sulfanylcysteine + L-Alanine (R07460, EC 2.8.1.7). Catalysed by cysteine desulfurase: Tpau_2910.
  3-Sulfino-L-alanine <=> Hypotaurine. 3-Sulfino-L-alanine <=> Hypotaurine + CO2 (R02466, EC 4.1.1.15). Catalysed by glutamate decarboxylase: Tpau_1616.
  Taurine <=> L-Cysteate. L-Cysteate <=> Taurine + CO2 (R01682, EC 4.1.1.15). Catalysed by glutamate decarboxylase: Tpau_1616.
  Taurine <=> Sulfoacetaldehyde. Taurine + 2-Oxoglutarate <=> Sulfoacetaldehyde + L-Glutamate (R01684, EC 2.6.1.55). Catalysed by taurine---2-oxoglutarate transaminase: Tpau_0447, Tpau_0841.
  Phosphoenolpyruvate <=> Pyruvate. Nucleoside triphosphate + Pyruvate <=> NDP + Phosphoenolpyruvate (R02320, EC 2.7.1.40). Catalysed by pyruvate kinase: Tpau_2490.
  Phosphoenolpyruvate <=> Enolpyruvoyl-2-diphospho-5'-guanosine. Phosphoenolpyruvate + GTP <=> Enolpyruvoyl-2-diphospho-5'-guanosine + Diphosphate (R12646, EC 2.7.7.105). Catalysed by 2-phospho-L-lactate/phosphoenolpyruvate guanylyltransferase: Tpau_2843.
  Enolpyruvoyl-2-diphospho-5'-guanosine <=> Dehydro coenzyme F420-0. Enolpyruvoyl-2-diphospho-5'-guanosine + 7,8-Didemethyl-8-hydroxy-5-deazariboflavin <=> GMP + Dehydro coenzyme F420-0 (R12648, EC 2.7.8.28). Catalysed by LPPG:FO 2-phospho-L-lactate transferase: Tpau_1183.
  Dehydro coenzyme F420-0 <=> Coenzyme F420-0. Coenzyme F420-0 + FMN <=> Dehydro coenzyme F420-0 + Reduced FMN (R12720, EC 1.3.8.17). Catalysed by dehydro coenzyme F420 reductase / coenzyme F420-0:L-glutamate ligase / coenzyme F420-1:gamma-L-glutamate ligase: Tpau_1182.
  Oxaloacetate <=> L-Aspartate. L-Aspartate + H2O + Oxygen <=> Oxaloacetate + Ammonia + Hydrogen peroxide (R00357, EC 1.4.3.16). Catalysed by L-aspartate oxidase: Tpau_2011.
  2-Oxoglutarate <=> Succinyl-CoA. 2-Oxoglutarate + CoA + NAD+ <=> Succinyl-CoA + CO2 + NADH + H+ (R08549, EC 1.2.1.105). Catalysed by dihydrolipoyl dehydrogenase: Tpau_3674; multifunctional 2-oxoglutarate metabolism enzyme: Tpau_1211.
  D-Glutamate <=> D-Glutamine. D-Glutamine + H2O <=> D-Glutamate + Ammonia (R01579, EC 3.5.1.2). Catalysed by glutaminase: Tpau_0446; phosphoribosylformylglycinamidine synthase subunit PurQ / glutaminase: Tpau_3613.
  2-Methylpropanoyl-CoA <=> 2-Methylprop-2-enoyl-CoA. 2-Methylpropanoyl-CoA + Acceptor <=> 2-Methylprop-2-enoyl-CoA + Reduced acceptor (R02661, EC 1.3.8.5, 1.3.8.7). Catalysed by acyl-CoA dehydrogenase: Tpau_1860, Tpau_2682, Tpau_2827, Tpau_3029, Tpau_4117; short-chain 2-methylacyl-CoA dehydrogenase: Tpau_3319.
  2-Methylprop-2-enoyl-CoA <=> (S)-3-Hydroxyisobutyryl-CoA. 2-Methylprop-2-enoyl-CoA + H2O <=> (S)-3-Hydroxyisobutyryl-CoA (R04224, EC 4.2.1.17). Catalysed by enoyl-CoA hydratase: Tpau_2936; 3-hydroxyacyl-CoA dehydrogenase / enoyl-CoA hydratase / 3-hydroxybutyryl-CoA epimerase: Tpau_0342, Tpau_4183.
  (S)-3-Hydroxyisobutyrate <=> (S)-Methylmalonate semialdehyde. (S)-3-Hydroxyisobutyrate + NAD+ <=> (S)-Methylmalonate semialdehyde + NADH + H+ (R05066, EC 1.1.1.31). Catalysed by 3-hydroxyisobutyrate dehydrogenase: Tpau_3068.
  (S)-Methylmalonate semialdehyde <=> Propanoyl-CoA. (S)-Methylmalonate semialdehyde + CoA + NAD+ <=> Propanoyl-CoA + CO2 + NADH + H+ (R00935, EC 1.2.1.27). Catalysed by malonate-semialdehyde dehydrogenase (acetylating) / methylmalonate-semialdehyde dehydrogenase: Tpau_0842, Tpau_1367, Tpau_3070.
  (S)-Methylmalonate semialdehyde <=> L-3-Aminoisobutanoate. L-3-Aminoisobutanoate + 2-Oxoglutarate <=> (S)-Methylmalonate semialdehyde + L-Glutamate (R04188, EC 2.6.1.22). Catalysed by 4-aminobutyrate aminotransferase / (S)-3-amino-2-methylpropionate transaminase / 5-aminovalerate transaminase: Tpau_1308.
  2-Phenylacetamide <=> Phenylacetic acid. 2-Phenylacetamide + H2O <=> Phenylacetic acid + Ammonia (R02540, EC 3.5.1.4). Catalysed by amidase: Tpau_0557, Tpau_0680, Tpau_0789.
  L-Phenylalanine <=> 2-Phenylacetamide. L-Phenylalanine + Oxygen <=> 2-Phenylacetamide + CO2 (R00698, EC 1.11.1.21). Catalysed by catalase-peroxidase: Tpau_2267.
  (S)-4-Hydroxymandelate <=> 4-Hydroxyphenylglyoxylate. (S)-4-Hydroxymandelate + Oxygen <=> 4-Hydroxyphenylglyoxylate + Hydrogen peroxide (R06633, EC 1.1.3.46). Catalysed by 4-hydroxymandelate oxidase: Tpau_3076.
  Mandelonitrile <=> Prunasin. Prunasin + H2O <=> Mandelonitrile + D-Glucose (R02558, EC 3.2.1.21). Catalysed by beta-glucosidase: Tpau_1481.
  Prunasin <=> Amygdalin. Prunasin + D-Glucose <=> Amygdalin + H2O (R02985, EC 3.2.1.21). Catalysed by beta-glucosidase: Tpau_1481.
  Quercetin <=> Isoquercitrin. Isoquercitrin + H2O <=> Quercetin + beta-D-Glucose (R13065, EC 3.2.1.21). Catalysed by beta-glucosidase: Tpau_1481.
  4-Coumaryl alcohol <=> p-Hydroxyphenyl lignin (R04007, EC 1.11.1.21). Catalysed by catalase-peroxidase: Tpau_2267.
  Coniferyl alcohol <=> Guaiacyl lignin (R02596, EC 1.11.1.21). Catalysed by catalase-peroxidase: Tpau_2267.
  Sinapyl alcohol <=> Syringyl lignin (R03919, EC 1.11.1.21). Catalysed by catalase-peroxidase: Tpau_2267.
  Itaconate <=> Itaconyl-CoA. ATP + Itaconate + CoA <=> ADP + Orthophosphate + Itaconyl-CoA (R02404, EC 6.2.1.5). Catalysed by succinyl-CoA synthetase alpha subunit: Tpau_3310; succinyl-CoA synthetase beta subunit: Tpau_3311.
  2-Deoxy-5-keto-D-gluconic acid 6-phosphate <=> 2-Deoxy-5-keto-D-gluconic acid. 2-Deoxy-5-keto-D-gluconic acid + ATP <=> 2-Deoxy-5-keto-D-gluconic acid 6-phosphate + ADP (R05661, EC 2.7.1.92). Catalysed by 5-dehydro-2-deoxygluconokinase: Tpau_1365.
  D-Fructose 6-phosphate <=> D-Fructose 1,6-bisphosphate. Diphosphate + D-Fructose 6-phosphate <=> Orthophosphate + D-Fructose 1,6-bisphosphate (R00764, EC 2.7.1.90). Catalysed by ATP-dependent phosphofructokinase / diphosphate-dependent phosphofructokinase: Tpau_2871.
  GTP <=> GMP. GTP + H2O <=> GMP + Diphosphate (R00426, EC 3.6.1.9). Catalysed by nucleoside triphosphate diphosphatase: Tpau_3190.
  GTP <=> Guanosine 3'-diphosphate 5'-triphosphate. ATP + GTP <=> AMP + Guanosine 3'-diphosphate 5'-triphosphate (R00429, EC 2.7.6.5). Catalysed by GTP diphosphokinase / guanosine-3',5'-bis(diphosphate) 3'-diphosphatase: Tpau_1945; GTP pyrophosphokinase: Tpau_2670.
  Guanosine 3'-diphosphate 5'-triphosphate <=> Guanosine 3',5'-bis(diphosphate). Guanosine 3'-diphosphate 5'-triphosphate + H2O <=> Guanosine 3',5'-bis(diphosphate) + Orthophosphate (R03409, EC 3.6.1.11, 3.6.1.40). Catalysed by exopolyphosphatase / guanosine-5'-triphosphate,3'-diphosphate pyrophosphatase: Tpau_0656, Tpau_3162.
  Guanosine 3',5'-bis(diphosphate) <=> GDP. Guanosine 3',5'-bis(diphosphate) + H2O <=> GDP + Diphosphate (R00336, EC 3.1.7.2). Catalysed by GTP diphosphokinase / guanosine-3',5'-bis(diphosphate) 3'-diphosphatase: Tpau_1945.
  GDP <=> GTP. GTP + Pyruvate <=> GDP + Phosphoenolpyruvate (R00430, EC 2.7.1.40). Catalysed by pyruvate kinase: Tpau_2490.
  GTP <=> 3',5'-Cyclic GMP. GTP <=> 3',5'-Cyclic GMP + Diphosphate (R00434, EC 4.6.1.1). Catalysed by adenylate cyclase: Tpau_0212, Tpau_2734, Tpau_3760, Tpau_3875.
  Guanosine <=> Guanine. Guanosine + H2O <=> Guanine + D-Ribose (R01677, EC 3.2.2.1). Catalysed by purine nucleosidase: Tpau_2122.
  Guanine <=> GMP. GMP + Diphosphate <=> Guanine + 5-Phospho-alpha-D-ribose 1-diphosphate (R01229, EC 2.4.2.8). Catalysed by hypoxanthine phosphoribosyltransferase: Tpau_0556.
  Xanthosine <=> Xanthine. Xanthosine + H2O <=> Xanthine + D-Ribose (R02143, EC 3.2.2.1). Catalysed by purine nucleosidase: Tpau_2122.
  Xanthine <=> Xanthosine 5'-phosphate. Xanthosine 5'-phosphate + Diphosphate <=> Xanthine + 5-Phospho-alpha-D-ribose 1-diphosphate (R02142, EC 2.4.2.8). Catalysed by hypoxanthine phosphoribosyltransferase: Tpau_0556.
  Xanthosine 5'-phosphate <=> Xanthosine. Xanthosine 5'-phosphate + H2O <=> Xanthosine + Orthophosphate (R02719, EC 3.1.3.5). Catalysed by 5'-nucleotidase: Tpau_2145; 5'-nucleotidase: Tpau_0544.
  Xanthosine <=> Xanthine. Xanthosine + Orthophosphate <=> Xanthine + alpha-D-Ribose 1-phosphate (R02297, EC 2.4.2.1). Catalysed by purine-nucleoside phosphorylase: Tpau_0983.
  dGTP <=> dGMP. dGTP + H2O <=> dGMP + Diphosphate (R01855, EC 3.6.1.-). Catalysed by XTP/dITP diphosphohydrolase: Tpau_1295.
  dGTP <=> Deoxyguanosine. dGTP + H2O <=> Deoxyguanosine + Triphosphate (R01856, EC 3.1.5.1). Catalysed by dGTPase: Tpau_2740.
  Deoxyguanosine <=> dGMP. dGMP + H2O <=> Deoxyguanosine + Orthophosphate (R01968, EC 3.1.3.5). Catalysed by 5'-nucleotidase: Tpau_2145; 5'-nucleotidase: Tpau_0544.
  Deoxyguanosine <=> Guanine. Deoxyguanosine + Orthophosphate <=> Guanine + 2-Deoxy-D-ribose 1-phosphate (R01969, EC 2.4.2.1). Catalysed by purine-nucleoside phosphorylase: Tpau_0983.
  Dihydrofolate <=> Folate. Dihydrofolate + NAD+ <=> Folate + NADH + H+ (R02235, EC 1.5.1.3). Catalysed by dihydrofolate reductase: Tpau_1761.
  Folate <=> Tetrahydrofolate. Tetrahydrofolate + 2 NAD+ <=> Folate + 2 NADH + 2 H+ (R00937, EC 1.5.1.3). Catalysed by dihydrofolate reductase: Tpau_1761.
  Tetrahydrofolate <=> 10-Formyltetrahydrofolate. 10-Formyltetrahydrofolate + H2O <=> Formate + Tetrahydrofolate (R00944, EC 3.5.1.10). Catalysed by formyltetrahydrofolate deformylase: Tpau_3654.
  Folinic acid <=> 5,10-Methenyltetrahydrofolate. ATP + Folinic acid + H+ <=> ADP + Orthophosphate + 5,10-Methenyltetrahydrofolate (R02301, EC 6.3.3.2). Catalysed by 5-formyltetrahydrofolate cyclo-ligase: Tpau_3269.
  Tetrahydrofolate <=> 10-Formyltetrahydrofolate. L-Methionyl-tRNA + 10-Formyltetrahydrofolate <=> Tetrahydrofolate + N-Formylmethionyl-tRNA (R03940, EC 2.1.2.9). Catalysed by methionyl-tRNA formyltransferase: Tpau_2567, Tpau_3690.
  Tetrahydrofolate <=> 5,10-Methenyltetrahydrofolate. 5'-Phosphoribosylglycinamide + 5,10-Methenyltetrahydrofolate + H2O <=> 5'-Phosphoribosyl-N-formylglycinamide + Tetrahydrofolate (R04326, EC 2.1.2.2). Catalysed by phosphoribosylglycinamide formyltransferase 1: Tpau_3305.
  Folate <=> Tetrahydrofolate. Tetrahydrofolate + 2 NADP+ <=> Folate + 2 NADPH + 2 H+ (R00940, EC 1.5.1.3). Catalysed by dihydrofolate reductase: Tpau_1761.
  Dihydrofolate <=> Folate. Dihydrofolate + NADP+ <=> Folate + NADPH + H+ (R02236, EC 1.5.1.3). Catalysed by dihydrofolate reductase: Tpau_1761.
  L-Methionine <=> Methanethiol. O-Acetyl-L-homoserine + Methanethiol <=> L-Methionine + Acetate (R00651, EC 2.5.1.49). Catalysed by O-acetylhomoserine (thiol)-lyase: Tpau_3390.
  Thiosulfate <=> Sulfite. Thiosulfate + Cyanide ion <=> Sulfite + Thiocyanate (R01931, EC 2.8.1.1). Catalysed by thiosulfate/3-mercaptopyruvate sulfurtransferase: Tpau_1034, Tpau_3051, Tpau_3547.
  Adenylyl sulfate <=> P1,P4-Bis(5'-adenosyl)tetraphosphate. Adenylyl sulfate + ATP <=> Sulfate + P1,P4-Bis(5'-adenosyl)tetraphosphate (R01618, EC 2.7.7.53). Catalysed by ATP adenylyltransferase: Tpau_1920.
  AMP <=> Adenosine. ATP + Adenosine <=> ADP + AMP (R00185, EC 2.7.1.20). Catalysed by adenosine kinase: Tpau_1531.
  Adenosine <=> Adenine. Adenosine + H2O <=> Adenine + D-Ribose (R01245, EC 3.2.2.1). Catalysed by purine nucleosidase: Tpau_2122.
  Adenosine <=> Adenine. Adenosine + Orthophosphate <=> Adenine + alpha-D-Ribose 1-phosphate (R01561, EC 2.4.2.1). Catalysed by purine-nucleoside phosphorylase: Tpau_0983; purine-nucleoside/S-methyl-5'-thioadenosine phosphorylase / adenosine deaminase: Tpau_2642.
  AMP <=> Adenine. AMP + Diphosphate <=> Adenine + 5-Phospho-alpha-D-ribose 1-diphosphate (R00190, EC 2.4.2.7). Catalysed by adenine phosphoribosyltransferase: Tpau_1944.
  P1,P4-Bis(5'-adenosyl)tetraphosphate <=> ADP. ADP + ATP <=> Orthophosphate + P1,P4-Bis(5'-adenosyl)tetraphosphate (R00126, EC 2.7.7.53). Catalysed by ATP adenylyltransferase: Tpau_1920.
  ATP <=> AMP. ATP + H2O <=> AMP + Diphosphate (R00087, EC 3.6.1.9). Catalysed by nucleoside triphosphate diphosphatase: Tpau_3190.
  ATP <=> 3',5'-Cyclic AMP. ATP <=> 3',5'-Cyclic AMP + Diphosphate (R00089, EC 4.6.1.1). Catalysed by adenylate cyclase: Tpau_0212, Tpau_2734, Tpau_3760, Tpau_3875.
  dATP <=> dADP. dATP + Pyruvate <=> dADP + Phosphoenolpyruvate (R01138, EC 2.7.1.40). Catalysed by pyruvate kinase: Tpau_2490.
  dADP <=> dAMP. ATP + dAMP <=> ADP + dADP (R01547, EC 2.7.4.3). Catalysed by adenylate kinase: Tpau_3396.
  dAMP <=> Deoxyadenosine. dAMP + H2O <=> Deoxyadenosine + Orthophosphate (R02088, EC 3.1.3.5). Catalysed by 5'-nucleotidase: Tpau_2145; 5'-nucleotidase: Tpau_0544.
  Deoxyadenosine <=> Deoxyinosine. Deoxyadenosine + H2O <=> Deoxyinosine + Ammonia (R02556, EC 3.5.4.4). Catalysed by adenosine deaminase: Tpau_0976.
  Deoxyadenosine <=> Adenine. Deoxyadenosine + Orthophosphate <=> Adenine + 2-Deoxy-D-ribose 1-phosphate (R02557, EC 2.4.2.1). Catalysed by purine-nucleoside phosphorylase: Tpau_0983.
  Dimethyl sulfone <=> Methanesulfonic acid. Dimethyl sulfone + 2 Reduced FMN + 2 Oxygen <=> Methanesulfonic acid + Formaldehyde + 2 FMN + 2 H2O (R10203, EC 1.14.14.35). Catalysed by dimethylsulfone monooxygenase: Tpau_1371.
  Methanesulfonic acid <=> Sulfite. Methanesulfonic acid + Reduced FMN + Oxygen <=> FMN + Sulfite + H2O + Formaldehyde (R10206, EC 1.14.14.34, 1.14.14.5). Catalysed by FMN reductase: Tpau_2005; alkanesulfonate monooxygenase: Tpau_1372.
  L-Methionine <=> L-Methionine S-oxide. L-Methionine + Thioredoxin disulfide + H2O <=> L-Methionine S-oxide + Thioredoxin (R02025, EC 1.8.4.14). Catalysed by L-methionine (R)-S-oxide reductase: Tpau_0178.
  Cob(I)yrinate a,c diamide <=> Adenosyl cobyrinate a,c diamide. Cob(I)yrinate a,c diamide + ATP <=> Adenosyl cobyrinate a,c diamide + Triphosphate (R05220, EC 2.5.1.17). Catalysed by cob(I)alamin adenosyltransferase: Tpau_1258; cob(I)alamin adenosyltransferase: Tpau_1701.
  1-(5'-Phosphoribosyl)-5-amino-4-imidazolecarboxamide <=> 5-Amino-4-imidazolecarboxyamide. 1-(5'-Phosphoribosyl)-5-amino-4-imidazolecarboxamide + Diphosphate <=> 5-Amino-4-imidazolecarboxyamide + 5-Phospho-alpha-D-ribose 1-diphosphate (R04378, EC 2.4.2.7). Catalysed by adenine phosphoribosyltransferase: Tpau_1944.
  Inosine <=> Hypoxanthine. Inosine + H2O <=> Hypoxanthine + D-Ribose (R01770, EC 3.2.2.1). Catalysed by purine nucleosidase: Tpau_2122.
  Hypoxanthine <=> Deoxyinosine. Deoxyinosine + Orthophosphate <=> Hypoxanthine + 2-Deoxy-D-ribose 1-phosphate (R02748, EC 2.4.2.1). Catalysed by purine-nucleoside phosphorylase: Tpau_0983.
  IMP <=> Hypoxanthine. IMP + Diphosphate <=> Hypoxanthine + 5-Phospho-alpha-D-ribose 1-diphosphate (R01132, EC 2.4.2.8). Catalysed by hypoxanthine phosphoribosyltransferase: Tpau_0556.
  IMP <=> GMP. IMP + Ammonia + NADP+ <=> GMP + NADPH + H+ (R01134, EC 1.7.1.7). Catalysed by GMP reductase: Tpau_2316.
  Dimethylallyl diphosphate <=> tRNA containing 6-isopentenyladenosine. Dimethylallyl diphosphate + tRNA adenine <=> Diphosphate + tRNA containing 6-isopentenyladenosine (R01122, EC 2.5.1.75). Catalysed by tRNA dimethylallyltransferase: Tpau_1798.
  3-Methyl-2-oxobutanoic acid <=> L-Valine. L-Valine + Pyruvate <=> 3-Methyl-2-oxobutanoic acid + L-Alanine (R01215, EC 2.6.1.66). Catalysed by alanine-synthesizing transaminase: Tpau_0461.
  D-Fructose <=> D-Fructose 6-phosphate. ATP + D-Fructose <=> ADP + D-Fructose 6-phosphate (R00760, EC 2.7.1.4). Catalysed by fructokinase: Tpau_0525.
  D-Fructose 1-phosphate <=> Glycerone phosphate. D-Fructose 1-phosphate <=> Glycerone phosphate + D-Glyceraldehyde (R02568, EC 4.1.2.13). Catalysed by fructose-bisphosphate aldolase, class II: Tpau_0511.
  D-Fructose 1-phosphate <=> D-Fructose 1,6-bisphosphate. ATP + D-Fructose 1-phosphate <=> ADP + D-Fructose 1,6-bisphosphate (R13203, EC 2.7.1.56). Catalysed by 1-phosphofructokinase: Tpau_0185.
  D-Fructose <=> D-Fructose 1-phosphate. Protein N(pi)-phospho-L-histidine + D-Fructose <=> Protein histidine + D-Fructose 1-phosphate (R03232, EC 2.7.1.202). Catalysed by fructose PTS system EIIBC or EIIC component: Tpau_0186.
  alpha-D-Glucose <=> beta-D-Glucose (R01602, EC 5.1.3.3). Catalysed by aldose 1-epimerase: Tpau_0854.
  beta-D-Glucose <=> beta-D-Glucose 6-phosphate. ATP + beta-D-Glucose <=> ADP + beta-D-Glucose 6-phosphate (R01600, EC 2.7.1.2). Catalysed by glucokinase: Tpau_2675.
  beta-D-Glucose <=> beta-D-Glucose 6-phosphate. Polyphosphate + beta-D-Glucose <=> Polyphosphate + beta-D-Glucose 6-phosphate (R02187, EC 2.7.1.63). Catalysed by polyphosphate glucokinase: Tpau_1879.
  alpha-D-Glucose 6-phosphate <=> alpha-D-Glucose. Protein N(pi)-phospho-L-histidine + D-Glucose <=> Protein histidine + alpha-D-Glucose 6-phosphate (R02738, EC 2.7.1.199). Catalysed by sugar PTS system EIIA component: Tpau_0797.
  CTP <=> CMP. CTP + H2O <=> CMP + Diphosphate (R00515, EC 3.6.1.9, 3.6.1.-). Catalysed by nucleoside triphosphate diphosphatase: Tpau_3190; nucleoside triphosphate pyrophosphatase: Tpau_1041.
  CMP <=> Cytidine. CMP + H2O <=> Cytidine + Orthophosphate (R00511, EC 3.1.3.5). Catalysed by 5'-nucleotidase: Tpau_2145; 5'-nucleotidase: Tpau_0544.
  Cytidine <=> Uridine. Cytidine + H2O <=> Uridine + Ammonia (R01878, EC 3.5.4.5). Catalysed by cytidine deaminase: Tpau_0968.
  CDP <=> CMP. ATP + CMP <=> ADP + CDP (R00512, EC 2.7.4.25). Catalysed by CMP/dCMP kinase: Tpau_2370.
  dCTP <=> dUTP. dCTP + H2O <=> dUTP + Ammonia (R02325, EC 3.5.4.13). Catalysed by dCTP deaminase: Tpau_0459.
  dUDP <=> dUMP. ATP + dUMP <=> ADP + dUDP (R02098, EC 2.7.4.9). Catalysed by dTMP kinase: Tpau_1075.
  D-Proline <=> 1-Pyrroline-2-carboxylate. D-Proline + Oxygen <=> 1-Pyrroline-2-carboxylate + Hydrogen peroxide (R02894, EC 1.4.3.3). Catalysed by D-amino-acid oxidase: Tpau_3499.
  L-Serine <=> Dehydroalanine. L-Serine <=> Dehydroalanine + H2O (R00590, EC 4.3.1.17). Catalysed by L-serine dehydratase: Tpau_0213.
  L-Serine <=> L-Cysteine. L-Serine + Hydrogen sulfide <=> L-Cysteine + H2O (R00891, EC 4.2.1.22). Catalysed by cystathionine beta-synthase: Tpau_3152.
  L-Serine <=> 5,10-Methylenetetrahydromethanopterin. L-Serine + 5,6,7,8-Tetrahydromethanopterin <=> 5,10-Methylenetetrahydromethanopterin + Glycine + H2O (R09099, EC 2.1.2.1). Catalysed by glycine hydroxymethyltransferase: Tpau_3130.
  Chitobiose <=> N-Acetyl-D-glucosamine. Chitobiose + H2O <=> 2 N-Acetyl-D-glucosamine (R00022, EC 3.2.1.52). Catalysed by beta-N-acetylhexosaminidase: Tpau_0423.

Name of this pathway: Metabolic pathways - Tsukamurella paurometabola
KEGG pathway tpr01100
